Path2Models BMID000000141628: Ubiquinone and other terpenoid-quinone biosynthesis
Organism: Corynebacterium diphtheriae (strain HC01)
14 reactions and 15 genes.
The model assigns no subsystems; reactions are grouped by the KEGG pathway of their KEGG reaction, so a group may be only a fragment of its pathway. Arrows are two-way because the pipeline did not curate directions.

1. 4-(2-carboxyphenyl)-4-oxobutanoyl-CoA dehydratase (cyclizing) (MNXR32993_i), EC 4.1.3.36
   H2O + 1,4-dihydroxy-2-naphthoyl-CoA(4-) <=> H(+) + 4-(2'-carboxyphenyl)-4-oxobutyryl-CoA  (intracellular)
   Genes: CDHC01_0361 or MetaCyc_GHQ6_375_MONOMER
   KEGG R07263

2. O-Succinylbenzoate:CoA ligase (AMP-forming) (MNXR33936_i), EC 6.2.1.26
   diphosphate(3-) + AMP + 4-(2'-carboxyphenyl)-4-oxobutyryl-CoA <=> CoA + 2-succinatobenzoate + ATP  (intracellular)
   Genes: CDHC01_0360 or MetaCyc_GHQ6_374_MONOMER
   KEGG R04030

3. (1R,6R)-6-hydroxy-2-succinylcyclohexa-2,4-diene-1-carboxylate hydrolyase (2-succinylbenzoate-forming) (MNXR4945_i), EC 4.2.1.113
   2-succinatobenzoate + H2O <=> (1R,6R)-2-(3-carboxylatopropanoyl)-6-hydroxycyclohexa-2,4-diene-1-carboxylate  (intracellular)
   Genes: CDHC01_0362 or MetaCyc_GHQ6_376_MONOMER
   KEGG R04031

4. 2-succinyl-6-hydroxy-2,4-cyclohexadiene-1-carboxylate synthase (MNXR57288_i), EC 4.2.99.20
   (1R,6R)-2-(3-carboxylatopropanoyl)-6-hydroxycyclohexa-2,4-diene-1-carboxylate + pyruvate <=> 2-succinyl-5-enolpyruvyl-6-hydroxy-3-cyclohexene-1-carboxylate  (intracellular)
   Genes: MetaCyc_GHQ6_377_MONOMER
   KEGG R08166

5. 2-succinyl-5-enolpyruvyl-6-hydroxy-3-cyclohexene-1-carboxylate synthase (MNXR57284_i), EC 2.2.1.9
   H(+) + 2-oxoglutarate + isochorismate(2-) <=> CO(2) + 2-succinyl-5-enolpyruvyl-6-hydroxy-3-cyclohexene-1-carboxylate  (intracellular)
   Genes: CDHC01_0363 or MetaCyc_GHQ6_377_MONOMER
   KEGG R08165

6. all-trans-polyprenyl diphosphate:1,4-dihydroxy-2-naphthoate polyprenyltransferase (MNXR59899_i), EC 2.5.1.74
   1,4-dihydroxy-2-naphthoate + all-trans-Octaprenyl diphosphate <=> diphosphate(3-) + CO(2) + 2-Demethylmenaquinone  (intracellular)
   Genes: CDHC01_0358
   KEGG R05617

7. S-adenosyl-L-methione:demethylmenaquinone methyltransferase (MNXR59755_i), EC 2.1.1.163
   H(+) + S-adenosyl-L-homocysteine + Menaquinone <=> S-adenosyl-L-methionine + 2-Demethylmenaquinone  (intracellular)
   Genes: CDHC01_0366
   KEGG R04993

8. R06859 (MNXR60302_i), EC 2.1.1.163
   H(+) + Phylloquinone + S-adenosyl-L-homocysteine <=> S-adenosyl-L-methionine + demethylphylloquinone  (intracellular)
   Genes: CDHC01_0366
   KEGG R06859

9. R06858 (MNXR60301_i), EC 2.5.1.-
   1,4-dihydroxy-2-naphthoate + Phytyl diphosphate <=> diphosphate(3-) + CO(2) + demethylphylloquinone  (intracellular)
   Genes: CDHC01_0358
   KEGG R06858

10. R08774 (MNXR60917_i), EC 2.1.1.201
   S-adenosyl-L-homocysteine + 2-Polyprenyl-3-methyl-6-methoxy-1,4-benzoquinone <=> S-adenosyl-L-methionine + 2-Polyprenyl-6-methoxy-1,4-benzoquinone  (intracellular)
   Genes: CDHC01_0366
   KEGG R08774

11. methyltransferase (MNXR56039_i), EC 2.1.1.163, 2.1.1.201
   H(+) + S-adenosyl-L-homocysteine + 2-Octaprenyl-3-methyl-6-methoxy-1,4-benzoquinone <=> S-adenosyl-L-methionine + 6-methoxy-2-octaprenyl-1,4-benzoquinone  (intracellular)
   Genes: CDHC01_0366
   KEGG R04990

12. chorismate hydroxymutase (MNXR3070_i), EC 5.4.4.2, 5.4.99.6
   chorismate(2-) <=> isochorismate(2-)  (intracellular)
   Genes: CDHC01_1023 or MetaCyc_GHQ6_1048_MONOMER
   KEGG R01717

13. L-tyrosine:2-oxoglutarate aminotransferase (MNXR32524_i), EC 2.6.1.1, 2.6.1.5, 2.6.1.57, 2.6.1.9
   2-oxoglutarate + L-tyrosine zwitterion <=> 3-(4-hydroxyphenyl)pyruvate + L-glutamate  (intracellular)
   Genes: CDHC01_0178 or CDHC01_1503 or CDHC01_1617
   KEGG R00734

14. 1,4-dihydroxy-2-naphthoyl-CoA hydrolase (MNXR9109_i), EC 3.1.2.28
   H2O + 1,4-dihydroxy-2-naphthoyl-CoA(4-) <=> H(+) + CoA + 1,4-dihydroxy-2-naphthoate  (intracellular)
   KEGG R07262

Genes: CDHC01_0361, MetaCyc_GHQ6_375_MONOMER, CDHC01_0360, MetaCyc_GHQ6_374_MONOMER, CDHC01_0362, MetaCyc_GHQ6_376_MONOMER, CDHC01_0363, MetaCyc_GHQ6_377_MONOMER, CDHC01_1023, MetaCyc_GHQ6_1048_MONOMER, CDHC01_0366, CDHC01_0358, CDHC01_0178, CDHC01_1503, CDHC01_1617